One subsystem of L_lactis_3A (DriesClose/Validation-PaRMMoSaHN), a genome-scale metabolic model of an organism or community that the file does not name: 11 reactions and 4 genes.

- 2 Acetyl-CoA <=> CoA + Acetoacetyl-CoA in the cytosol. Acetyl-CoA:acetyl-CoA C-acetyltransferase (EC 2.3.1.16, 2.3.1.9), encoded by EABAIN_08110 or EABAIN_09725. KEGG R00238; MetaNetX MNXR95194.
- H+ + NADPH + Acetoacetyl-CoA => NADP + (R)-3-Hydroxybutanoyl-CoA in the cytosol. (R)-3-Hydroxybutanoyl-CoA:NADP+ oxidoreductase (EC 1.1.1.36), encoded by EABAIN_04195 or EABAIN_09740. KEGG R01977; MetaNetX MNXR107256.
- 2 H+ + NADPH + Acetoacetyl-CoA => NADP + 3-Hydroxybutanoyl-CoA in the cytosol. (S)-3-Hydroxybutanoyl-CoA:NADP+ oxidoreductase (EC 1.1.1.36), encoded by EABAIN_04195 or EABAIN_09740. KEGG R05576; MetaNetX MNXR109694.
- NAD + M_3_Hydroxybutyryl_CoA <=> 2 H+ + NADH + Acetoacetyl-CoA in the cytosol. 3_Hydroxybutyryl_CoA_reductase (EC 1.1.1.36), encoded by EABAIN_04195 or EABAIN_09740.
- Acetyl-CoA + Butyryl-CoA <=> CoA + 3-Oxohexanoyl-CoA in the cytosol. butanoyl-CoA:acetyl-CoA C-butanoyltransferase (EC 2.3.1.9, 2.3.1.16), encoded by EABAIN_08110 or EABAIN_09725. KEGG R01177; MetaNetX MNXR95196.
- H+ + NADPH + 3-Oxohexanoyl-CoA <=> NADP + (R)-Hydroxyhexanoyl-CoA in the cytosol. (3R)-3-Hydroxyacyl-CoA:NADP+ oxidoreductase (EC 1.1.1.36), encoded by EABAIN_04195 or EABAIN_09740.
- NADP + (R)-3-Hydroxyacyl-CoA <=> H+ + NADPH + 3-Oxoacyl-CoA in the cytosol. (3R)-3-Hydroxyacyl-CoA:NADP+ oxidoreductase (EC 1.1.1.36), encoded by EABAIN_04195 or EABAIN_09740. KEGG R01779; MetaNetX MNXR107165.
- H+ + NADPH + 3-Oxodecanoyl-CoA <=> NADP + (R)-Hydroxydecanoyl-CoA in the cytosol. (3R)-3-Hydroxyacyl-CoA:NADP+ oxidoreductase (EC 1.1.1.36), encoded by EABAIN_04195 or EABAIN_09740.
- H+ + NADPH + 3-Oxododecanoyl-CoA <=> NADP + (R)-3-Hydroxydodecanoyl-CoA in the cytosol. (R)-Hydroxyacyl-CoA:NADP oxidoreductase (EC 1.1.1.36), encoded by EABAIN_04195 or EABAIN_09740.
- H+ + NADPH + 3-Oxotetradecanoyl-CoA <=> NADP + (R)-3-hydroxytetradecanoyl-coa in the cytosol. (3R)-3-Hydroxyacyl-CoA:NADP+ oxidoreductase (EC 1.1.1.36), encoded by EABAIN_04195 or EABAIN_09740.
- H+ + NADPH + 3-Oxooctanoyl-CoA <=> NADP + (R)-Hydroxyoctanoyl-CoA in the cytosol. (3R)-3-Hydroxyacyl-CoA:NADP+ oxidoreductase (EC 1.1.1.36), encoded by EABAIN_04195 or EABAIN_09740.

Genes: EABAIN_08110, EABAIN_09725, EABAIN_04195, EABAIN_09740

Subsystem: ethylmalonyl-CoA pathway